Synthesis and degradation of ketone bodies in an organism or community that the file does not name
Subsystem of model_rhoda_gf2 (baliga-lab/3H11_R12_SynCom), a genome-scale metabolic model of an organism or community that the file does not name. It holds 3 reactions and 4 genes.
The model file names no subsystems; reactions are grouped by the subsystem or pathway that their identifiers have in BiGG, VMH, KEGG or MetaCyc, so a group may be only a fragment of its pathway.

1. (R)-3-Hydroxybutanoate:NAD+ oxidoreductase (rxn00992_c0), EC 1.1.1.30
   NAD + (R)-3-Hydroxybutanoate ⇌ NADH + H+ + Acetoacetate  (cytosol)
   Genes: FW510-R12_contig_1_3528

2. succinyl-CoA:acetoacetate CoA-transferase (rxn00290_c0), EC 2.8.3.5
   Succinyl-CoA + Acetoacetate ⇌ Succinate + Acetoacetyl-CoA  (cytosol)
   Genes: FW510-R12_contig_1_1167

3. (S)-3-hydroxy-3-methylglutaryl-CoA acetoacetate-lyase (acetyl-CoA-forming) (rxn00991_c0), EC 4.1.3.4
   HMG-CoA ⇌ Acetyl-CoA + Acetoacetate  (cytosol)
   Genes: FW510-R12_contig_1_1519 or FW510-R12_contig_1_3230